Thioredoxin Pathway (SMP0358828)

Organism: Escherichia coli 536
Category: Metabolite Pathway / Metabolic
Propagated by homology from SMP0002094

Description
Thioredoxins are a class of proteins that are used in redox reactions, and are found in all living organisms. In humans, they respond to reactive oxygen species, while in plants they are important for growth, photosynthesis, flowering and seed formation. In E. coli, thioredoxins catalyze a number of redox reactions, and are important in stress response, as well as other functions. In this pathway, oxidized thioredoxin is reduced by thioredoxin reductase, in order to form reduced thioredoxin. This reaction also uses NADPH as a cofactor. Reduced thioredoxin then, as part of a redox reaction, acts as the oxidizing agent and converts an oxidized electron acceptor into a reduced electron acceptor. This then produces oxidized thioredoxin, which can be further reduced and reused in other redox reactions.

References
PMID 3288628, PMID 8905232, PMID 9278503